NT5046 (franciscozorrilla/melanie_screen_GEMs): Nitrogen metabolism
Organism: an organism or community that the file does not name
6 reactions and 4 genes.
The model file names no subsystems; reactions are grouped by the subsystem or pathway that their identifiers have in BiGG, VMH, KEGG or MetaCyc, so a group may be only a fragment of its pathway.

reaction | equation | compartment | EC | gene rule | PMID
Carbamate kinase | ATP + CO2 + Ammonium <-> ADP + Carbamoyl phosphate + 2 H+ | cytosol | 2.7.2.2 | NZ_CP027002_1_3166 | -
Nitrous oxide reductase (nadh) | H+ + Nitrous oxide + NADH -> H2O + NAD+ + Nitrogen | cytosol | 1.7.99.6 | - | -
Nitrogenase | 16 ATP + 16 H2O + 4 Ferredoxin (reduced form 4:2) + Nitrogen -> 16 ADP + 6 H+ + H2 + 2 Ammonium + 16 Phosphate + 4 Ferredoxin (oxidized form 4:2) | cytosol | - | NZ_CP027002_1_2623 | -
Nitrate reductase (Ubiquinol-8) | Ubiquinol-8 [cytosol] + Nitrate [periplasm] -> Ubiquinone-8 [cytosol] + H2O [periplasm] + Nitrite [periplasm] | several | - | NZ_CP027002_1_376 | -
Nitrite reductase (NADH) | 4 H+ + 3 NADH + Nitrite -> H2O + 3 NAD+ + Ammonium hydroxide | cytosol | - | NZ_CP027002_1_3431 | -
Nitrite reductase (NADPH) | 4 H+ + 3 NADPH + Nitrite -> H2O + 3 NADP+ + Ammonium hydroxide | cytosol | 1.7.1.4 | NZ_CP027002_1_3431 | -

Genes: NZ_CP027002_1_3166, NZ_CP027002_1_2623, NZ_CP027002_1_376, NZ_CP027002_1_3431